Lactobacillus plantarum 2025 (Tjmoutinho/Lactobacillus): Terpenoid backbone biosynthesis
Organism: Lactiplantibacillus plantarum 2025
9 reactions and 13 genes.
The model file names no subsystems; reactions are grouped by the subsystem or pathway that their identifiers have in BiGG, VMH, KEGG or MetaCyc, so a group may be only a fragment of its pathway.

1. ATP:(R)-mevalonate 5-phosphotransferase, EC 2.7.1.36
   ATP + Mevalonic acid <-> ADP + H+ + 5-phosphomevalonate  (cytosol)
   Genes: 1385856_._3_._peg_._3300 or 1385856_._3_._peg_._41

2. ATP:(R)-5-phosphomevalonate phosphotransferase, EC 2.7.4.2
   ATP + H+ + 5-phosphomevalonate <-> ADP + 5-diphosphomevalonate  (cytosol)
   Genes: 1385856_._3_._peg_._2651

3. ATP:(R)-5-diphosphomevalonate carboxy-lyase (adding ATP; isopentenyl-diphosphate-forming), EC 4.1.1.33
   ATP + 5-diphosphomevalonate -> ADP + Phosphate + CO2 + Isopentenyldiphosphate  (cytosol)
   Genes: 1385856_._3_._peg_._2652 or 1385856_._3_._peg_._2653

4. trans,trans-Farnesyl-diphosphate:isopentenyl-diphosphate farnesyltranstransferase, EC 2.5.1.29
   Isopentenyldiphosphate + Farnesyldiphosphate -> PPi + H+ + Geranylgeranyl diphosphate  (cytosol)
   Genes: (1385856_._3_._peg_._1432 or 1385856_._3_._peg_._680) or 1385856_._3_._peg_._1433

5. Isopentenyl-diphosphate delta3-delta2-isomerase, EC 5.3.3.2
   Isopentenyldiphosphate <-> DMAPP  (cytosol)
   Genes: 1385856_._3_._peg_._2650

6. Dimethylallyl-diphosphate:isopentenyl-diphosphate, EC 2.5.1.1
   Isopentenyldiphosphate + DMAPP -> PPi + H+ + Geranyldiphosphate  (cytosol)
   Genes: 1385856_._3_._peg_._1554

7. Geranyl-diphosphate:isopentenyl-diphosphate geranyltrans-transferase, EC 2.5.1.10
   Isopentenyldiphosphate + Geranyldiphosphate -> PPi + H+ + Farnesyldiphosphate  (cytosol)
   Genes: 1385856_._3_._peg_._1554 or 1385856_._3_._peg_._1554

8. Undecaprenyl diphosphate synthase, EC 2.5.1.31
   8 Isopentenyldiphosphate + Farnesyldiphosphate <-> 8 PPi + 8 H+ + Bactoprenyl diphosphate  (cytosol)
   Genes: 1385856_._3_._peg_._1320

9. (R)-Mevalonate:NAD+ oxidoreductase (CoA-acetylating), EC 1.1.1.88
   2 NAD + CoA + Mevalonic acid <-> 2 NADH + 2 H+ + HMG-CoA  (cytosol)
   Genes: 1385856_._3_._peg_._3269 or 1385856_._3_._peg_._3270